blankName (saracardoso/Metabolic_Models): Fatty acid oxidation (part 1 of 3)
Organism: Homo sapiens
455 reactions and 65 genes.

- ocosatetraenoylcarnitine [cytosol] <=> ocosatetraenoylcarnitine [mitochondria]. Transport into the Mitochondria (Carnitine), encoded by SLC25A20.
- H2O + NAD+ + 2(S)-pristanal => 2 H+ + NADH + pristanic acid in the cytosol. Aldehyde Dehydrogenase (Pristanal, NAD), encoded by ALDH3A2. PMID 11591435, 8528251.
- ATP + CoA + pristanic acid => AMP + PPi + Pristanoyl Coenzyme A in the cytosol. Fatty-Acid- Coenzyme A Ligase (EC 6.2.1.3), encoded by SLC27A2. PMID 11591435.
- eicosanoylcarnitine [cytosol] <=> eicosanoylcarnitine [mitochondria]. Transport into the Mitochondria (Carnitine), encoded by SLC25A20.
- L-palmitoylcarnitine [cytosol] <=> L-palmitoylcarnitine [mitochondria]. C160 Transport into the Mitochondria, encoded by SLC25A20. PMID 14598172.
- palmitoleoyl-carnitine [cytosol] <=> palmitoleoyl-carnitine [mitochondria]. C161 Transport into the Mitochondria (EC 2.3.1.21), encoded by SLC25A20.
- stearoylcarnitine [cytosol] <=> stearoylcarnitine [mitochondria]. C180 Transport into the Mitochondria, encoded by SLC25A20. PMID 14598172.
- arachidonyl-carnitine [cytosol] <=> arachidonyl-carnitine [mitochondria]. Arachidonic Acid Transport into the Mitochondria, encoded by SLC25A20. PMID 14598172.
- docosahexaenoylcarnitine [cytosol] => docosahexaenoylcarnitine [mitochondria]. C226 Transport into the Mitochondria, no gene assigned. PMID 14598172. Closed in the default model.
- (7Z,10Z,13Z,16Z,19Z)-docosapentaenoylcarnitine [cytosol] <=> (7Z,10Z,13Z,16Z,19Z)-docosapentaenoylcarnitine [mitochondria]. Transport into the Mitochondria (Carnitine), encoded by SLC25A20.
- (4Z,7Z,10Z,13Z,16Z)-docosapentaenoylcarnitine [cytosol] <=> (4Z,7Z,10Z,13Z,16Z)-docosapentaenoylcarnitine [mitochondria]. Transport into the Mitochondria (Carnitine) (EC 3.5.4.12), encoded by SLC25A20.
- eicosatrienoylcarnitine [cytosol] <=> eicosatrienoylcarnitine [mitochondria]. Transport into the Mitochondria (Carnitine), encoded by SLC25A20.
- 2,6-dimethylheptanoyl-carnitine [cytosol] => 2,6-dimethylheptanoyl-carnitine [mitochondria]. Transport of 2, 6 Dimethylheptanoyl Carnitine, Mitochondrial (EC 2.5.1.1), no gene assigned. Closed in the default model.
- 4,8-dimethylnonanoylcarnitine [cytosol] => 4,8-dimethylnonanoylcarnitine [mitochondria]. 4, 8 Dimethylnonanoyl Carnitine Transport, Mitochondrial (EC 2.3.1.21), no gene assigned. PMID 9299016, 9819701. Closed in the default model.
- (8Z,11Z,14Z,17Z)-eicosatetraenoylcarnitine [cytosol] <=> (8Z,11Z,14Z,17Z)-eicosatetraenoylcarnitine [mitochondria]. Transport of 8Z,11Z,14Z,17Z-Eicosatetraenoylcarnitine, Mitochondrial, encoded by SLC25A20.
- ATP + CoA + elaidate => (2E)-octadecenoyl-CoA + AMP + PPi in the cytosol. Fatty-Acid- Coenzyme A Ligase (EC 6.2.1.3), encoded by ACSL1. PMID 15292367. Closed in the default model.
- (2E)-octadecenoyl-CoA + L-carnitine => (9E)-octadecenoylcarnitine + CoA in the cytosol. Carnitine O-Palmitoyltransferase (EC 2.3.1.21), encoded by CPT1A or CPT1C or CPT1B. Closed in the default model.
- (9E)-octadecenoylcarnitine [cytosol] <=> (9E)-octadecenoylcarnitine [mitochondria]. Transport of (9E)-Octadecenoylcarnitine, Mitochondrial (EC 2.3.1.21), encoded by SLC25A20.
- (9E)-octadecenoylcarnitine + CoA <=> (2E)-octadecenoyl-CoA + L-carnitine in the mitochondria. Carnitine Transferase (EC 2.6.1.1), encoded by CPT2.
- (2E)-octadecenoyl-CoA + 5 CoA + 4 FAD + 5 H2O + 5 NAD+ => 5 acetyl-CoA + 4 FADH2 + 5 H+ + 5 NADH + octanoyl-CoA in the mitochondria. Beta Oxidation Fatty Acid (EC 4.2.1.74), encoded by ACADM or ACADS.
- CoA + 3-Oxo-Cis-8-Tetradecenoyl Coenzyme A <=> acetyl-CoA + Cis-6-Dodecenoyl Coenzyme A in the mitochondria. Acetyl Coenzyme A C-Acyltransferase (EC 2.3.1.16), encoded by HADHA or HADHB or ACAA2. PMID 10407780, 7775433.
- O2 + Cis-6-Dodecenoyl Coenzyme A => H2O2 + trans,cis-lauro-2,6-dienoyl-CoA in the mitochondria. Acyl Coenzyme A Oxidase (EC 1.3.3.6), encoded by ACOX1. PMID 11356164, 7775433.
- 3 CoA + 3 FAD + 3 H2O + 3 NAD+ + octanoyl-CoA => 4 acetyl-CoA + 3 FADH2 + 3 H+ + 3 NADH in the mitochondria. Beta Oxidation of Med/Long Chain Fatty Acid (EC 1.3.99.3), encoded by ACADM or ACADS. PMID 2565344, 3035565.
- NADP+ + octanoyl-CoA <=> (2E)-octenoyl-CoA + H+ + NADPH in the mitochondria. Trans-Oct-2-Enoyl Coenzyme A Reductase (EC 1.3.1.38), encoded by PECR or MECR. PMID 12654921.
- octanoyl-CoA + ubiquinone => (2E)-octenoyl-CoA + ubiquinol in the mitochondria. Acyl-CoA Oxidase (EC 1.3.3.6), encoded by ACOX3 or ACOX1. PMID 17603022, 1774065, 3597357, 6240978, 7876265. Closed in the default model.
- CoA + FAD + H2O + NAD+ + octanoyl-CoA => acetyl-CoA + FADH2 + H+ + hexanoyl-CoA + NADH in the mitochondria. Fatty Acid Beta Oxidation (C8->C6), Mitochondrial, encoded by ACADM and ECHS1 and HADH and ACAA2. PMID 20195903, 20490924, 17143551.
- hexanoyl-CoA + ubiquinone => (2E)-hexenoyl-CoA + ubiquinol in the mitochondria. Acyl-CoA Oxidase (EC 1.3.3.6), encoded by ACOX3 or ACOX1. PMID 17603022, 1774065, 3597357, 6240978, 7876265. Closed in the default model.
- (2E)-hexenoyl-CoA + H+ + NADPH => hexanoyl-CoA + NADP+ in the mitochondria. Trans-Hex-2-Enoyl Coenzyme A Reductase (EC 1.3.1.38), encoded by PECR or MECR. PMID 12654921. Closed in the default model.
- CoA + FAD + H2O + hexanoyl-CoA + NAD+ => acetyl-CoA + butyryl-CoA + FADH2 + H+ + NADH in the mitochondria. Fatty Acid Beta Oxidation (C6->C4), Mitochondrial, encoded by ACADM and ECHS1 and HADH and ACAA2. PMID 20195903, 20490924, 17143551.
- butyryl-CoA + CoA + FAD + H2O + NAD+ => 2 acetyl-CoA + FADH2 + H+ + NADH in the mitochondria. Fatty Acid Beta Oxidation (C4->C2), Mitochondrial, encoded by ACADS and ECHS1 and HADH and ACAA2. PMID 20195903, 20490924, 17143551.
- H2O + hexanoyl-CoA => CoA + H+ + Hexanoate (N-C6:0) in the mitochondria. Acyl-Coenzyme A Hydrolase, Mitochondrial, no gene assigned. Closed in the default model.
- (2E)-hexenoyl-CoA + CoA + H2O + NAD+ => acetyl-CoA + butyryl-CoA + H+ + NADH in the mitochondria. Fatty Acid Beta Oxidation (C6:1->C4:0), Mitochondrial, encoded by ECHS1 and HADH and ACAA2. PMID 20195903, 20490924, 17143551.
- CoA + hexadecenoylcarnitine(9) <=> (2E)-hexadecenoyl-CoA + L-carnitine in the mitochondria. C161 Transport into the Mitochondria (EC 2.3.1.21), encoded by CPT2.
- (2E)-hexadecenoyl-CoA + 4 CoA + 3 FAD + 4 H2O + 4 NAD+ => 4 acetyl-CoA + 3 FADH2 + 4 H+ + 4 NADH + octanoyl-CoA in the mitochondria. Beta Oxidation Fatty Acid (EC 4.2.1.74), encoded by ACADM or ACADS.
- NADP+ + palmitoyl-CoA <=> (2E)-hexadecenoyl-CoA + H+ + NADPH in the mitochondria. Trans-Hexadec-2-Enoyl Coenzyme A Reductase (EC 1.3.1.38), encoded by PECR or MECR. PMID 12654921.
- CoA + octadecenoylcarnitine(5) <=> L-carnitine + oleoyl-CoA in the mitochondria. Transport of Octadecenoyl Coenzyme A into Mitochondrial Matrix (EC 2.3.1.21), encoded by CPT2. PMID 1528846, 1988962.
- CoA + Alpha-Linolenyl Carnitine <=> L-carnitine + linolenoyl-CoA in the mitochondria. Carnitine Transferase, encoded by CPT2.
- CoA + (9Z,12Z,15Z,18Z,21Z)-tetracosapentaenoylcarnitine <=> L-carnitine + (9Z,12Z,15Z,18Z,21Z)-tetracosapentaenoyl-CoA in the mitochondria. Carnitine Transferase, encoded by CPT2.
- CoA + (6Z,9Z,12Z,15Z,18Z)-tetracosapentaenoylcarnitine <=> L-carnitine + (6Z,9Z,12Z,15Z,18Z)-tetracosapentaenoyl-CoA in the mitochondria. Carnitine Transferase, encoded by CPT2.
- CoA + (9Z,12Z,15Z,18Z)-tetracosatetraenoylcarnitine <=> L-carnitine + (9Z,12Z,15Z,18Z)-tetracosatetraenoyl-CoA in the mitochondria. Carnitine Transferase (EC 3.6.1.15), encoded by CPT2.
- L-carnitine [mitochondria] + propanoyl-CoA [cytosol] => L-carnitine [cytosol] + propanoyl-CoA [mitochondria]. Active Transport, no gene assigned. PMID 12133002, 4475632, 5810070. Closed in the default model.
- L-carnitine + (2E)-hexadecenoyl-CoA <=> CoA + hexadecenoylcarnitine(9) in the cytosol. Carnitine O-Palmitoyltransferase (EC 2.3.1.21), encoded by CPT1A or CPT1C or CPT1B.
- hexadecenoylcarnitine(9) [cytosol] <=> hexadecenoylcarnitine(9) [mitochondria]. C161 Transport into the Mitochondria (EC 2.3.1.21), encoded by SLC25A20.
- L-carnitine + oleoyl-CoA => CoA + octadecenoylcarnitine(5) in the cytosol. Transport of Octadecenoyl Coenzyme A into Mitochondrial Matrix (EC 2.3.1.21), encoded by CPT1A or CPT1C or CPT1B. PMID 1988962. Closed in the default model.
- octadecenoylcarnitine(5) [cytosol] <=> octadecenoylcarnitine(5) [mitochondria]. C181 Transport into the Mitochondria (EC 2.3.1.21), encoded by SLC25A20. PMID 14598172.
- CoA + octadecenoylcarnitine(5) => L-carnitine + oleoyl-CoA in the cytosol. Carnitine Octadecenoyl Transferase, no gene assigned. PMID 21749716. Closed in the default model.
- L-carnitine + linolenoyl-CoA <=> CoA + Alpha-Linolenyl Carnitine in the cytosol. Carnitine O-Palmitoyltransferase (EC 2.3.1.21), encoded by CPT1A or CPT1C or CPT1B.
- Alpha-Linolenyl Carnitine [cytosol] <=> Alpha-Linolenyl Carnitine [mitochondria]. Transport into the Mitochondria (Carnitine), encoded by SLC25A20.
- decanoyl-CoA + L-carnitine <=> CoA + Decanoyl Carnitine in the cytosol. Production of Decanoylcarnitine, encoded by CPT1A or CPT1C or CPT1B. PMID 18767270, 18075239.
- Decanoyl Carnitine [cytosol] => Decanoyl Carnitine [extracellular]. Transport of Decanoyl Carnitine into Extra Cellular Space, no gene assigned. PMID 19720082. Closed in the default model.
- L-carnitine + Sebacoyl Coenzyme A => CoA + Sebacoyl Carnitine in the cytosol. Production of Sebacoylcarnitine, encoded by CPT1A or CPT1C or CPT1B. PMID 20173117. Closed in the default model.
- Sebacoyl Carnitine [peroxisome] <=> Sebacoyl Carnitine [cytosol]. Transport of Sebacoyl Carnitine into Cytosol, encoded by SLC25A20. PMID 18264800.
- Sebacoyl Carnitine [cytosol] => Sebacoyl Carnitine [extracellular]. Transport of Sebacoyl Carnitine into Extra Cellular Space, no gene assigned. PMID 6959231, 3119938. Closed in the default model.
- L-carnitine + (S)-hydroxydecanoyl-CoA <=> CoA + 3-Hydroxydecanoylcarnitine in the cytosol. Production of 3-Ohdecanoylcarnitinec, encoded by CPT1A or CPT1C or CPT1B. PMID 10657396, 15794660.
- 3-Hydroxydecanoylcarnitine [cytosol] => 3-Hydroxydecanoylcarnitine [extracellular]. Transport of 3-Hydroxydecanoyl Carnitine into Extra Cellular Space, no gene assigned. PMID 19720082. Closed in the default model.
- lauroyl-CoA + L-carnitine => CoA + Lauroyl Carnitine in the cytosol. Production of Dodecanoylcarnitine, encoded by CPT1A or CPT1C or CPT1B. PMID 12828998, 9498103, 3955080. Closed in the default model.
- Lauroyl Carnitine [cytosol] => Lauroyl Carnitine [extracellular]. Transport of Lauroyl Carnitine into Extra Cellular Space, no gene assigned. PMID 21463612, 12828998, 9498103, 20026021. Closed in the default model.
- L-carnitine + (S)-3-hydroxydodecanoyl-CoA <=> CoA + 3-Hydroxydodecanoylcarnitine in the cytosol. Production of 3-Ohdodecanoylcarnitinec, encoded by CPT1A or CPT1C or CPT1B. PMID 10657396, 15794660.
- 3-Hydroxydodecanoylcarnitine [cytosol] => 3-Hydroxydodecanoylcarnitine [extracellular]. Transport of 3-Hydroxydodecanoyl Carnitine into Extra Cellular Space, no gene assigned. PMID 15535801. Closed in the default model.
- L-carnitine + myristoyl-CoA => CoA + tetradecanoylcarnitine in the cytosol. Production of Myristoylcarnitine, encoded by CPT1A or CPT1C or CPT1B. PMID 19137688, 15653102, 12403251. Closed in the default model.
- L-carnitine + 3-Hydroxy Tetradecenoyl-7 Coenzyme A <=> CoA + 3-Hydroxy Tetradecenoyl-7-Carnitine in the cytosol. Production of 3-Hydroxytetradecenoyl Carnitine, encoded by CPT1A or CPT1C or CPT1B. PMID 21281499.
- 3-Hydroxy Tetradecenoyl-7-Carnitine [cytosol] => 3-Hydroxy Tetradecenoyl-7-Carnitine [extracellular]. Excretion of 3-Hydroxy Tetradecenoyl-7-Carnitine, no gene assigned. PMID 21281499. Closed in the default model.
- L-carnitine + Tetradecadienoyl Coenzyme A => CoA + Tetradecadienoyl Carnitine in the cytosol. Production of Tetradecadienoylcarnitine, encoded by CPT1A or CPT1C or CPT1B. PMID 11433098. Closed in the default model.
- Tetradecadienoyl Carnitine [cytosol] => Tetradecadienoyl Carnitine [extracellular]. Transport of Tetradecadienoyl Carnitine into Extra Cellular Space, no gene assigned. PMID 19720082. Closed in the default model.
- L-carnitine + 3-Hydroxy Trans5,8Tetradecadienoyl Coenzyme A <=> CoA + 3-Hydroxy Trans5,8Tetradecadienoyl Carnitine in the cytosol. Production of 3-Hydroxytetradeca Dienoyl Carnitine, encoded by CPT1A or CPT1C or CPT1B. PMID 21281499.
- 3-Hydroxy Trans5,8Tetradecadienoyl Carnitine [cytosol] => 3-Hydroxy Trans5,8Tetradecadienoyl Carnitine [extracellular]. Excretion of 3-Hydroxy Trans5,8Tetradecadienoyl Carnitine, no gene assigned. PMID 21281499. Closed in the default model.
- L-carnitine + (S)-3-hydroxytetradecanoyl-CoA <=> CoA + 3-Hydroxy-Tetradecanoyl Carnitine in the cytosol. Production of 3-Hydroxytetradecanoylcarnitine, encoded by CPT1A or CPT1C or CPT1B. PMID 15896654.
- 3-Hydroxy-Tetradecanoyl Carnitine [cytosol] => 3-Hydroxy-Tetradecanoyl Carnitine [extracellular]. Transport of 3-Hydroxy-Tetradecanoyl Carnitine into Extra Cellular Space, no gene assigned. PMID 20583174. Closed in the default model.
- L-carnitine + 3-Hydroxyhexadecenoyl Coenzyme A <=> CoA + 3-Hydroxyhexadecenoylcarnitine in the cytosol. Production of 3-Hydroxyhexadecenoylcarnitine, encoded by CPT1A or CPT1C or CPT1B. PMID 15794660.
- 3-Hydroxyhexadecenoylcarnitine [cytosol] => 3-Hydroxyhexadecenoylcarnitine [extracellular]. Transport of 3-Hydroxyhexadecenoyl Carnitine into Extra Cellular Space, no gene assigned. PMID 19720082. Closed in the default model.
- L-carnitine + 3-Hydroxy Trans7,10-Hexadecadienoyl Coenzyme A <=> CoA + 3-Hydroxy Trans7,10-Hexadecadienoyl Carnitine in the cytosol. Production of 3-Hydroxy Hexadecadienoyl Carnitine, encoded by CPT1A or CPT1C or CPT1B. PMID 21281499.
- 3-Hydroxy Trans7,10-Hexadecadienoyl Carnitine [cytosol] => 3-Hydroxy Trans7,10-Hexadecadienoyl Carnitine [extracellular]. Excretion of 3-Hydroxy Trans7,10-Hexadecadienoyl Carnitine, no gene assigned. PMID 21281499. Closed in the default model.
- L-carnitine + Hexadecanedioyl Coenzyme A <=> CoA + Hexadecanedioic Acid Mono-L-Carnitine Ester in the cytosol. Production of Hexadecanedioylcarnitine, encoded by CPT1A or CPT1C or CPT1B. PMID 20173117.
- Hexadecanedioic Acid Mono-L-Carnitine Ester [cytosol] => Hexadecanedioic Acid Mono-L-Carnitine Ester [extracellular]. Transport of Hexadecanedioic Acid Mono-L-Carnitine Ester into Extra Cellular Space, no gene assigned. PMID 2064600. Closed in the default model.
- L-carnitine + 3-Hydroxyhexadecanoyl Coenzyme A <=> CoA + 3-Hydroxyhexadecanoylcarnitine in the cytosol. Production of 3-Hydroxyhexadecanoylcarnitinec, encoded by CPT1A or CPT1C or CPT1B. PMID 15794660.
- 3-Hydroxyhexadecanoylcarnitine [cytosol] => 3-Hydroxyhexadecanoylcarnitine [extracellular]. Transport of 3-Hydroxyhexadecanoyl Carnitine into Extra Cellular Space, no gene assigned. PMID 19720082. Closed in the default model.
- L-carnitine + 3-Hydroxyoctadecadienoyl Coenzyme A <=> CoA + 3-Hydroxyoctadecadienoylcarnitine in the cytosol. Production of 3-Hydroxyoctadecadienoylcarnitine, encoded by CPT1A or CPT1C or CPT1B. PMID 15794660.
- 3-Hydroxyoctadecadienoylcarnitine [cytosol] => 3-Hydroxyoctadecadienoylcarnitine [extracellular]. Transport of 3-Hydroxyoctadecadienoyl Carnitine into Extra Cellular Space, no gene assigned. Closed in the default model.
- L-carnitine + (S)-3-Hydroxyoctadecanoyl Coenzyme A <=> CoA + 3-Hydroxyoctadecanoyl Carnitine in the cytosol. Production of 3-Hydroxyoctadecanoylcarnitine, encoded by CPT1A or CPT1C or CPT1B. PMID 7977144.
- 3-Hydroxyoctadecanoyl Carnitine [cytosol] => 3-Hydroxyoctadecanoyl Carnitine [extracellular]. Transport of 3-Hydroxyoctadecanoyl Carnitine into Extra Cellular Space, no gene assigned. PMID 19720082. Closed in the default model.
- L-carnitine + (R)-3-hydroxybutanoyl-CoA <=> CoA + 3-Hydroxy Butyryl Carnitine in the cytosol. Production of 3-Hydroxybytyryl Carnitinec, encoded by CPT1A or CPT1C or CPT1B. PMID 17442642.
- 3-Hydroxy Butyryl Carnitine [cytosol] => 3-Hydroxy Butyryl Carnitine [extracellular]. Transport of 3-Hydroxy Butyryl Carnitine into Extra Cellular Space, no gene assigned. PMID 20157782, 17347912, 11489939. Closed in the default model.
- L-carnitine + isovaleryl-CoA <=> CoA + Isovaleryl Carnitine in the cytosol. Production of Isovalerylcarnitine, encoded by CPT1A or CPT1C or CPT1B. PMID 20807522, 20591710.
- Isovaleryl Carnitine [cytosol] => Isovaleryl Carnitine [extracellular]. Transport of Isovaleryl Carnitine into the Extra Cellular Space, no gene assigned. PMID 19720082. Closed in the default model.
- L-carnitine + tiglyl-CoA <=> CoA + Tiglyl Carnitine in the cytosol. Production of Tiglylcarnitine, encoded by CPT1A or CPT1C or CPT1B. PMID 8930414, 14518824.
- Tiglyl Carnitine [cytosol] => Tiglyl Carnitine [extracellular]. Transport of Tiglyl Carnitine into the Extra Cellular Fluid, no gene assigned. PMID 20157782.
- hexanoyl-CoA + L-carnitine => CoA + Hexanoyl Carnitine in the cytosol. Production of Hexanoylcarnitine, encoded by CPT1A or CPT1C or CPT1B. PMID 8214594, 8496747, 8491807. Closed in the default model.
- Hexanoyl Carnitine [cytosol] => Hexanoyl Carnitine [extracellular]. Transport of Hexanoyl Carnitine into the Extra Cellular Fluid, no gene assigned. PMID 19720082. Closed in the default model.
- L-carnitine + Adipoyl Coenzyme A => CoA + Adipoyl Carnitine in the cytosol. Production of Adipoylcarnitine, encoded by CPT1A or CPT1C or CPT1B. Closed in the default model.
- Adipoyl Carnitine [peroxisome] <=> Adipoyl Carnitine [cytosol]. Transport of Adipoyl Carnitine into Cytosol, encoded by SLC25A20. PMID 18264800.
- Adipoyl Carnitine [cytosol] => Adipoyl Carnitine [extracellular]. Transport of Adipoyl Carnitine into the Extra Cellular Fluid, no gene assigned. PMID 19720082. Closed in the default model.
- L-carnitine + Suberyl Coenzyme A => CoA + Suberyl Carnitine in the cytosol. Production of Suberylcarnitine, encoded by CPT1A or CPT1C or CPT1B. Closed in the default model.
- Suberyl Carnitine [cytosol] => Suberyl Carnitine [extracellular]. Transport of Suberyl Carnitine into the Extra Cellular Space, no gene assigned. PMID 6959231. Closed in the default model.
- Suberyl Carnitine [peroxisome] <=> Suberyl Carnitine [cytosol]. Transport of Suberyl Carnitine into Cytosol, encoded by SLC25A20. PMID 18264800.
- L-carnitine + Dodecanedioyl Coenzyme A => CoA + Dodecanedioyl Carnitine in the cytosol. Formation of Dodecanedioyl Carnitine, encoded by CPT1A or CPT1C or CPT1B. PMID 16146704. Closed in the default model.
- Dodecanedioyl Carnitine [cytosol] => Dodecanedioyl Carnitine [extracellular]. Excretion of Dodecanedioyl Carnitine, no gene assigned. PMID 16146704. Closed in the default model.
- Dodecanedioyl Carnitine [peroxisome] <=> Dodecanedioyl Carnitine [cytosol]. Transport of Dodecanedioyl Carnitine into Cytosol, encoded by SLC25A20. PMID 18264800.
- L-carnitine + malonyl-CoA => CoA + Malonyl Carnitine in the cytosol. Malonylcoa->Malonylcarnitine, encoded by CPT1A or CPT1C or CPT1B. PMID 12651823, 18192268. Closed in the default model.
- Malonyl Carnitine [cytosol] => Malonyl Carnitine [extracellular]. Transport of Malonyl Carnitine into Extra Cellular Space, no gene assigned. PMID 19720082. Closed in the default model.
- L-carnitine + succinyl-CoA <=> CoA + Succinyl Carnitine in the cytosol. Succ->C4Dcc, encoded by CPT1A or CPT1C or CPT1B. PMID 15060085.
- Succinyl Carnitine [peroxisome] <=> Succinyl Carnitine [cytosol]. Transport of Succinyl Carnitine into Cytosol, encoded by SLC25A20. PMID 18264800.
- Succinyl Carnitine [cytosol] => Succinyl Carnitine [extracellular]. Transport of Succinyl Carnitine into the Extra Cellular Space, no gene assigned. PMID 9266369. Closed in the default model.
- H+ + L-carnitine + glutaryl-CoA <=> CoA + Glutaryl Carnitine in the cytosol. Production of Glutaryl Carnitine, encoded by CPT1A or CPT1C or CPT1B. PMID 16602100.
- Glutaryl Carnitine [cytosol] => Glutaryl Carnitine [extracellular]. Transport of Glutaryl Carnitine into the Extra Cellular Fluid, no gene assigned. PMID 19720082. Closed in the default model.
- L-carnitine + 3-Hydroxyisovaleryl Coenzyme A <=> CoA + 3-Hydroxy-Isovaleryl Carnitine in the cytosol. (3-Hydroxyisovalerylcoa->3-Hydroxyisovalerylcarnitine), encoded by CPT1A or CPT1C or CPT1B. PMID 8582058.
- 3-Hydroxy-Isovaleryl Carnitine [cytosol] => 3-Hydroxy-Isovaleryl Carnitine [extracellular]. Transport of 3-Hydroxy-Isovaleryl Carnitine into Extra Cellular Space, no gene assigned. PMID 19720082. Closed in the default model.
- L-carnitine + 11-Octadecenoyl Coenzyme A <=> CoA + 11-Octadecenoyl Carnitine in the cytosol. Transport of 11-Octadecenoyl Carnitine into the Mitochondrial Matrix, encoded by CPT1A or CPT1C or CPT1B.
- 11-Octadecenoyl Carnitine [cytosol] <=> 11-Octadecenoyl Carnitine [mitochondria]. Transport of 11-Octadecenoyl Carnitine into the Mitochondrial Matrix, encoded by SLC25A20.
- CoA + 11-Octadecenoyl Carnitine <=> L-carnitine + 11-Octadecenoyl Coenzyme A in the mitochondria. Transport of 11-Octadecenoyl Carnitine into the Mitochondrial Matrix, encoded by CPT2.
- 5 CoA + 4 FAD + 5 H2O + 5 NAD+ + 11-Octadecenoyl Coenzyme A => 5 acetyl-CoA + 4 FADH2 + 5 H+ + 5 NADH + octanoyl-CoA in the mitochondria. Beta Oxidation Fatty Acid (EC 4.2.1.74), encoded by ACADM or ACADS.
- CoA + FAD + H2O + NAD+ + 11-Octadecenoyl Coenzyme A => acetyl-CoA + FADH2 + H+ + NADH + palmitoleoyl-CoA in the mitochondria. Fatty Acid Beta Oxidation (C18:1->C16:1), Mitochondrial, encoded by ACADVL and HADHA and HADHB. PMID 20195903, 20490924, 17143551.
- 4 CoA + 3 FAD + 4 H2O + 4 NAD+ + palmitoleoyl-CoA => 4 acetyl-CoA + 3 FADH2 + 4 H+ + 4 NADH + octanoyl-CoA in the mitochondria. Beta Oxidation Fatty Acid (EC 4.2.1.74), encoded by ACADM or ACADS.
- CoA + FAD + H2O + NAD+ + palmitoleoyl-CoA => acetyl-CoA + FADH2 + H+ + NADH + 7-Tetradecenoyl Coenzyme A in the mitochondria. Fatty Acid Beta Oxidation (C16:1->C14:1), Mitochondrial, encoded by ACADVL and HADHA and HADHB. PMID 20195903, 20490924, 17143551.
- CoA + FAD + H2O + NAD+ + 7-Tetradecenoyl Coenzyme A => acetyl-CoA + FADH2 + H+ + NADH + 5-Dodecenoyl Coenzyme A in the mitochondria. Fatty Acid Beta Oxidation (C14:1->C12:1), Mitochondrial, encoded by ACADVL and HADHA and HADHB. PMID 20195903, 20490924, 17143551.
- CoA + FAD + H2O + NAD+ + 5-Dodecenoyl Coenzyme A => acetyl-CoA + FADH2 + H+ + NADH + trans-3-decenoyl-CoA in the mitochondria. Fatty Acid Beta Oxidation (C12:1->C10:1), Mitochondrial, encoded by ACADM and ECHS1 and HADH and ACAA2. PMID 20195903, 20490924, 17143551.
- FAD + H2O + 7-Tetradecenoyl Coenzyme A => FADH2 + 3-Hydroxy Tetradecenoyl-7 Coenzyme A in the mitochondria. Fatty Acid Beta Oxidation (C14:1->C14:1Oh), Mitochondrial, encoded by ACADVL and HADHA. PMID 21281499.
- 3-Hydroxy Tetradecenoyl-7 Coenzyme A [mitochondria] <=> 3-Hydroxy Tetradecenoyl-7 Coenzyme A [cytosol]. Transport of 3-Hydroxytetradecenoyl Coenzyme A from Mitochondria into Cytosol, encoded by DBI. PMID 20511713, 11859412, 16908521, 8001684.
- FAD + H2O + palmitoleoyl-CoA => FADH2 + 3-Hydroxyhexadecenoyl Coenzyme A in the mitochondria. Production of 3-Hydroxyhexadecenoylcoa, encoded by ACADVL and HADHA. PMID 9510849, 10657369.
- 3-Hydroxyhexadecenoyl Coenzyme A [mitochondria] <=> 3-Hydroxyhexadecenoyl Coenzyme A [cytosol]. Transport of 3-Hydroxyhexadecenoylcoa from Mitochondria into the Cytosol, encoded by DBI. PMID 20511713, 11859412, 16908521, 8001684.
- 5 CoA + 2 FAD + 5 H2O + linolenoyl-CoA + 5 NAD+ => 5 acetyl-CoA + 2 FADH2 + 5 H+ + 5 NADH + octanoyl-CoA in the mitochondria. Beta Oxidation of Fatty Acid (EC 4.2.1.74), encoded by ACADM or ACADS.
- CoA + FAD + H2O + linolenoyl-CoA + NAD+ => acetyl-CoA + FADH2 + H+ + NADH + 7,10,13-Hexadecatrienoyl Coenzyme A in the mitochondria. Fatty Acid Beta Oxidation (C18:3->C16:3), Mitochondrial, encoded by ACADVL and HADHA and HADHB. PMID 20195903, 20490924, 17143551.
- CoA + FAD + H2O + NAD+ + 7,10,13-Hexadecatrienoyl Coenzyme A => acetyl-CoA + FADH2 + H+ + NADH + 5,8,11-Tetradecatrienoyl Coenzyme A in the mitochondria. Fatty Acid Beta Oxidation (C16:3->C14:3), Mitochondrial, encoded by ACADVL and HADHA and HADHB. PMID 20195903, 20490924, 17143551.
- CoA + FAD + H2O + NAD+ + 5,8,11-Tetradecatrienoyl Coenzyme A => acetyl-CoA + FADH2 + H+ + NADH + 3,6,9-Dodecatrienoyl Coenzyme A in the mitochondria. Fatty Acid Beta Oxidation (C14:3->C12:3), Mitochondrial, encoded by ACADVL and HADHA and HADHB. PMID 20195903, 20490924, 17143551.
- 3,6,9-Dodecatrienoyl Coenzyme A => 2,6,9-Dodecatrienoyl Coenzyme A in the mitochondria. Isomerization (C12:3), Mitochondrial, encoded by ECI1. PMID 15351645.
- CoA + H2O + NAD+ + 2,6,9-Dodecatrienoyl Coenzyme A => acetyl-CoA + H+ + NADH + 4,7-Decadienoyl Coenzyme A in the mitochondria. Fatty Acid Beta Oxidation (C12:3->C10:2), Mitochondrial, encoded by ECHS1 and HADH and ACAA2. PMID 20195903, 20490924, 17143551.
- FAD + 4,7-Decadienoyl Coenzyme A => FADH2 + 2,4,7-Decatrienoyl Coenzyme A in the mitochondria. Fatty Acid Beta Oxidation (C10:2->C10:3), Mitochondrial, encoded by ACADM. PMID 15337167.
- H+ + NADPH + 2,4,7-Decatrienoyl Coenzyme A => NADP+ + 3,7-Decadienoyl Coenzyme A in the mitochondria. Fatty Acid Beta Oxidation (C10:3->C10:2), Mitochondrial, encoded by DECR1. PMID 7818482.
- 3,7-Decadienoyl Coenzyme A => 2,7-Decadienoyl Coenzyme A in the mitochondria. Isomerization (C10:2), Mitochondrial, encoded by ECI1. PMID 15351645.
- CoA + H2O + NAD+ + 2,7-Decadienoyl Coenzyme A => acetyl-CoA + H+ + NADH + 5-Octenoyl Coenzyme A in the mitochondria. Fatty Acid Beta Oxidation (C10:2->C8:1), Mitochondrial, encoded by ECHS1 and HADH and ACAA2. PMID 20195903, 20490924, 17143551.
- CoA + FAD + H2O + NAD+ + 5-Octenoyl Coenzyme A => acetyl-CoA + FADH2 + H+ + NADH + 3-Hexenoyl Coenzyme A in the mitochondria. Fatty Acid Beta Oxidation (C8:1->C6:1), Mitochondrial, encoded by ACADM and ECHS1 and HADH and ACAA2. PMID 20195903, 20490924, 17143551.
- 3-Hexenoyl Coenzyme A => (2E)-hexenoyl-CoA in the mitochondria. Isomerization (C6:1), Mitochondrial, encoded by ECI1. PMID 15351645.
- H2O + 7,10,13-Hexadecatrienoyl Coenzyme A => CoA + H+ + (Z,Z,Z)-7,10,13-Hexadecatrienoic Acid in the mitochondria. Hydrolysis of 7, 10, 13-Hexadecatrienoylcoa to 7, 10, 13-Hexadecatrienoic Acid (EC 3.1.2.2), encoded by ACOT7 or ACOT8 or ACOT13 or ACOT2. PMID 11755680. Closed in the default model.
- 5 CoA + 4 FAD + 5 H2O + 5 NAD+ + oleoyl-CoA => 5 acetyl-CoA + 4 FADH2 + 5 H+ + 5 NADH + octanoyl-CoA in the mitochondria. Beta Oxidation Fatty Acid (EC 4.2.1.74), encoded by ACADM or ACADS.
- ATP + CoA + Phytanate <=> AMP + phytanoyl-CoA + PPi in the cytosol. Fatty-Acid- Coenzyme A Ligase (EC 6.2.1.3), encoded by SLC27A2.
- ATP + CoA + butyrate => AMP + butyryl-CoA + PPi in the mitochondria. Fatty-Acid- Coenzyme A Ligase (Butanoate), Mitochondrial (EC 6.2.1.2), encoded by ACSM1. PMID 11470804, 3297476. Closed in the default model.
- 7 CoA + 7 FAD + 7 H2O + heptadecanoyl-CoA + 7 NAD+ => 7 acetyl-CoA + 7 FADH2 + 7 H+ + 7 NADH + propanoyl-CoA in the mitochondria. Beta Oxidation of Long Chain Fatty Acid (Odd Chain) (EC 1.3.99.3), encoded by ACADM. PMID 2565344.
- 5 CoA + 3 FAD + 5 H2O + linoleoyl-CoA + 5 NAD+ => 5 acetyl-CoA + 3 FADH2 + 5 H+ + 5 NADH + octanoyl-CoA in the mitochondria. Beta Oxidation of Fatty Acid (EC 4.2.1.74), encoded by ACADM or ACADS.
- (6Z,9Z)-octadecadienoyl-CoA + 5 CoA + 3 FAD + 5 H2O + 5 NAD+ => 5 acetyl-CoA + 3 FADH2 + 5 H+ + 5 NADH + octanoyl-CoA in the mitochondria. Beta Oxidation of Fatty Acid (EC 4.2.1.74), encoded by ACADM or ACADS.
- CoA + eicosanoyl-CoA + FAD + H2O + NAD+ => acetyl-CoA + FADH2 + H+ + NADH + stearoyl-CoA in the mitochondria. Beta Oxidation of Long Chain Fatty Acid (EC 4.2.1.74), encoded by ACADM or ACADS.
- CoA + FAD + H2O + NAD+ + stearoyl-CoA => acetyl-CoA + FADH2 + H+ + NADH + palmitoyl-CoA in the mitochondria. Beta Oxidation of Long Chain Fatty Acid (EC 1.3.99.3), encoded by ACADM or ACADS. PMID 2565344, 3035565.
- 7 CoA + 7 FAD + 7 H2O + 7 NAD+ + palmitoyl-CoA => 8 acetyl-CoA + 7 FADH2 + 7 H+ + 7 NADH in the mitochondria. Beta Oxidation of Long Chain Fatty Acid (EC 1.3.99.3), encoded by ACADM or ACADS. PMID 2565344, 3035565.
- 4 CoA + 4 FAD + 4 H2O + 4 NAD+ + palmitoyl-CoA => 4 acetyl-CoA + 4 FADH2 + 4 H+ + 4 NADH + octanoyl-CoA in the mitochondria. Beta Oxidation of Long Chain Fatty Acid (EC 4.2.1.74), encoded by ACADM or ACADS.
- palmitoyl-CoA + ubiquinone => (2E)-hexadecenoyl-CoA + ubiquinol in the mitochondria. Palmitoyl Coenzyme A:Oxygen 2-Oxidoreductase (EC 1.3.99.3), encoded by ACADVL or ACOX3 or ACADL or ACADM or ACOX1. PMID 17603022, 1774065, 3597357, 6240978, 7876265. Closed in the default model.
- CoA + FAD + H2O + NAD+ + palmitoyl-CoA => acetyl-CoA + FADH2 + H+ + myristoyl-CoA + NADH in the mitochondria. Fatty Acid Beta Oxidation (C16->C14), Mitochondrial, encoded by ACADVL and HADHA and HADHB. PMID 20195903, 20490924, 17143551.
- 6 CoA + 6 FAD + 6 H2O + myristoyl-CoA + 6 NAD+ => 7 acetyl-CoA + 6 FADH2 + 6 H+ + 6 NADH in the mitochondria. Beta Oxidation of Long Chain Fatty Acid (EC 1.3.99.3), encoded by ACADM or ACADS. PMID 2565344.
- myristoyl-CoA + NADP+ <=> (2E)-tetradecenoyl-CoA + H+ + NADPH in the mitochondria. Trans-Tetradec-2-Enoyl Coenzyme A Reductase (EC 1.3.1.38), encoded by PECR or MECR. PMID 12654921.
- myristoyl-CoA + ubiquinone => (2E)-tetradecenoyl-CoA + ubiquinol in the mitochondria. Acyl-CoA Oxidase (EC 1.3.3.6), encoded by ACOX3 or ACOX1. PMID 17603022, 1774065, 3597357, 6240978, 7876265. Closed in the default model.
- CoA + FAD + H2O + myristoyl-CoA + NAD+ => acetyl-CoA + FADH2 + H+ + lauroyl-CoA + NADH in the mitochondria. Fatty Acid Beta Oxidation (C14->C12), Mitochondrial, encoded by ACADVL and HADHA and HADHB. PMID 20195903, 20490924, 17143551.
- lauroyl-CoA + NADP+ => (2E)-dodecenoyl-CoA + H+ + NADPH in the mitochondria. Trans-Dodec-2-Enoyl Coenzyme A Reductase (EC 1.3.1.38), encoded by PECR or MECR. PMID 12654921. Closed in the default model.
- lauroyl-CoA + ubiquinone => (2E)-dodecenoyl-CoA + ubiquinol in the mitochondria. Acyl-CoA Oxidase (EC 1.3.3.6), encoded by ACOX3 or ACOX1. PMID 17603022, 1774065, 3597357, 6240978, 7876265. Closed in the default model.
- CoA + FAD + H2O + lauroyl-CoA + NAD+ => acetyl-CoA + decanoyl-CoA + FADH2 + H+ + NADH in the mitochondria. Fatty Acid Beta Oxidation (C12->C10), Mitochondrial, encoded by ACADM and ECHS1 and HADH and ACAA2. PMID 20195903, 20490924, 17143551.
- decanoyl-CoA + NADP+ => (2E)-decenoyl-CoA + H+ + NADPH in the mitochondria. Trans-Dec-2-Enoyl Coenzyme A Reductase (EC 1.3.1.38), encoded by PECR or MECR. PMID 12654921. Closed in the default model.
- (2E)-decenoyl-CoA + CoA + H2O + NAD+ => acetyl-CoA + H+ + NADH + octanoyl-CoA in the mitochondria. Fatty Acid Beta Oxidation (C10:1->C8), Mitochondrial, encoded by ECHS1 and HADH and ACAA2. PMID 20195903, 20490924, 17143551.
- decanoyl-CoA + ubiquinone => (2E)-decenoyl-CoA + ubiquinol in the mitochondria. Acyl-CoA Oxidase (EC 1.3.3.6), encoded by ACOX3 or ACOX1. PMID 17603022, 1774065, 3597357, 6240978, 7876265. Closed in the default model.
- decanoyl-CoA + FAD + H2O => (S)-hydroxydecanoyl-CoA + FADH2 in the mitochondria. Fatty Acid Beta Oxidation (C10->Ohc10), Mitochondrial, encoded by ACADM and ECHS1. PMID 1730577, 1912723, 7318031.
- (S)-hydroxydecanoyl-CoA [mitochondria] <=> (S)-hydroxydecanoyl-CoA [cytosol]. Transport of (S)-3-Hydroxydecanoyl Coenzyme A from Mitochondria into the Cytosol, encoded by DBI. PMID 20511713, 11859412, 16908521, 8001684.
- CoA + decanoyl-CoA + FAD + H2O + NAD+ => acetyl-CoA + FADH2 + H+ + NADH + octanoyl-CoA in the mitochondria. Fatty Acid Beta Oxidation (C10->C8), Mitochondrial, encoded by ACADM and ECHS1 and HADH and ACAA2. PMID 20195903, 20490924, 17143551.
- FAD + H2O + lauroyl-CoA => (S)-3-hydroxydodecanoyl-CoA + FADH2 in the mitochondria. Fatty Acid Beta Oxidation (C12->Ohc12), Mitochondrial, encoded by ACADM and ECHS1. PMID 1730577.
- (S)-3-hydroxydodecanoyl-CoA [mitochondria] <=> (S)-3-hydroxydodecanoyl-CoA [cytosol]. Transport of (S)-3-Hydroxydodecanoyl Coenzyme A from Mitochondria into the Cytosol, encoded by DBI. PMID 20511713, 11859412, 16908521, 8001684.
- FAD + H2O + myristoyl-CoA => (S)-3-hydroxytetradecanoyl-CoA + FADH2 in the mitochondria. Fatty Acid Beta Oxidation (C14->C14Oh), Mitochondrial, encoded by ACADVL and HADHA. PMID 11427448.
- (S)-3-hydroxytetradecanoyl-CoA [mitochondria] <=> (S)-3-hydroxytetradecanoyl-CoA [cytosol]. Transport of (S)-3-Hydroxytetradecanoyl Coenzyme A from Mitochondria into the Cytosol, encoded by DBI. PMID 20511713, 11859412, 16908521, 8001684.